Pentose phosphate pathway - Listeria monocytogenes SLCC2376 (serotype 4c)
KEGG pathway lmon00030
Organism: Listeria monocytogenes SLCC2376 (serotype 4c) (Prokaryotes > Bacteria > Bacilli > Listeria)
Genes are placed on KEGG's reference pathway by orthology. The organism may not use every step.
Class: Metabolism > Carbohydrate metabolism

The pentose phosphate pathway is a process of glucose turnover that produces NADPH as reducing equivalents and pentoses as essential parts of nucleotides. There are two different phases in the pathway. One is irreversible oxidative phase in which glucose-6P is converted to ribulose-5P by oxidative decarboxylation, and NADPH is generated. The other is reversible non-oxidative phase in which phosphorylated sugars are interconverted to generate xylulose-5P, ribulose-5P, and ribose-5P. Phosphoribosyl pyrophosphate (PRPP) formed from ribose-5P is an activated compound used in the biosynthesis of histidine and purine/pyrimidine nucleotides. This pathway map also shows the Entner-Doudoroff pathway where 6-P-gluconate is dehydrated and then cleaved into pyruvate and glyceraldehyde-3P.

Pentose phosphate pathway (Pentose phosphate cycle) (module M00004, complete in this genome)
Step 1: beta-D-Glucose 6-phosphate => D-Glucono-1,5-lactone 6-phosphate. beta-D-Glucose 6-phosphate + NADP+ <=> D-Glucono-1,5-lactone 6-phosphate + NADPH + H+ (R02736, EC 1.1.1.363, 1.1.1.49). Catalysed by glucose-6-phosphate 1-dehydrogenase: zwf (LMOSLCC2376_1933). Alternatively: beta-D-Glucose 6-phosphate + NAD+ <=> D-Glucono-1,5-lactone 6-phosphate + NADH + H+ (R10907, EC 1.1.1.363). Catalysed by glucose-6-phosphate 1-dehydrogenase: zwf.
Step 2: D-Glucono-1,5-lactone 6-phosphate => 6-Phospho-D-gluconate. D-Glucono-1,5-lactone 6-phosphate + H2O <=> 6-Phospho-D-gluconate (R02035, EC 3.1.1.31). Catalysed by 6-phosphogluconolactonase: LMOSLCC2376_0537.
Step 3: 6-Phospho-D-gluconate => D-Ribulose 5-phosphate. 6-Phospho-D-gluconate + NADP+ <=> D-Ribulose 5-phosphate + CO2 + NADPH + H+ (R01528, EC 1.1.1.44). Catalysed by 6-phosphogluconate dehydrogenase: gnd (LMOSLCC2376_1331). Alternatively: 6-Phospho-D-gluconate + NAD+ <=> D-Ribulose 5-phosphate + CO2 + NADH + H+ (R10221, EC 1.1.1.343). Catalysed by 6-phosphogluconate dehydrogenase: gnd.
Step 4: D-Ribulose 5-phosphate <=> D-Xylulose 5-phosphate (R01529, EC 5.1.3.1). Catalysed by ribulose-phosphate 3-epimerase: LMOSLCC2376_0478, rpe-1 (LMOSLCC2376_0484), rpe-2 (LMOSLCC2376_1779), rpe-3 (LMOSLCC2376_2556), LMOSLCC2376_2558.
Step 5: From the product of step 3: D-Ribulose 5-phosphate <=> D-Ribose 5-phosphate. D-Ribose 5-phosphate <=> D-Ribulose 5-phosphate (R01056, EC 5.3.1.6). Catalysed by ribose 5-phosphate isomerase A: rpiA (LMOSLCC2376_0947); ribose 5-phosphate isomerase B: rpiB-2 (LMOSLCC2376_0477), rpiB-1 (LMOSLCC2376_0325), rpiB-3 (LMOSLCC2376_2559), rpiB-4 (LMOSLCC2376_2570).
Step 6: D-Ribose 5-phosphate + D-Xylulose 5-phosphate <=> Sedoheptulose 7-phosphate + D-Glyceraldehyde 3-phosphate. Sedoheptulose 7-phosphate + D-Glyceraldehyde 3-phosphate <=> D-Ribose 5-phosphate + D-Xylulose 5-phosphate (R01641, EC 2.2.1.1). Catalysed by transketolase: tkt-1 (LMOSLCC2376_0322), LMOSLCC2376_1005, LMOSLCC2376_1006, tkt-2 (LMOSLCC2376_1259), tkt-3 (LMOSLCC2376_2557).
Step 7: Sedoheptulose 7-phosphate + D-Glyceraldehyde 3-phosphate <=> D-Erythrose 4-phosphate + D-Fructose 6-phosphate (R08575, EC 2.2.1.2). Catalysed by transaldolase: talC-1 (LMOSLCC2376_0323), talC-2 (LMOSLCC2376_2638).
Step 8: D-Erythrose 4-phosphate + D-Xylulose 5-phosphate <=> D-Fructose 6-phosphate + D-Glyceraldehyde 3-phosphate. D-Fructose 6-phosphate + D-Glyceraldehyde 3-phosphate <=> D-Erythrose 4-phosphate + D-Xylulose 5-phosphate (R01067, EC 2.2.1.1). Catalysed by transketolase: tkt-1, LMOSLCC2376_1005, LMOSLCC2376_1006, tkt-2, tkt-3.
Step 9: D-Fructose 6-phosphate <=> alpha-D-Glucose 6-phosphate. alpha-D-Glucose 6-phosphate <=> D-Fructose 6-phosphate (R13199, EC 5.3.1.9). Catalysed by glucose-6-phosphate isomerase: pgi (LMOSLCC2376_2265).
Step 10: alpha-D-Glucose 6-phosphate <=> beta-D-Glucose 6-phosphate (R02739, EC 5.3.1.9). Catalysed by glucose-6-phosphate isomerase: pgi.

Formaldehyde assimilation, ribulose monophosphate pathway (module M00345, partly present)
Step 1: D-Ribulose 5-phosphate + Formaldehyde <=> D-arabino-Hex-3-ulose 6-phosphate. Reaction R05338. No gene is listed for this step.
Step 2: D-arabino-Hex-3-ulose 6-phosphate <=> D-Fructose 6-phosphate. Reaction R05339. No gene is listed for this step.
Step 3: D-Fructose 6-phosphate => D-Fructose 1,6-bisphosphate. ATP + D-Fructose 6-phosphate <=> ADP + D-Fructose 1,6-bisphosphate (R00756, EC 2.7.1.11). Catalysed by 6-phosphofructokinase 1: pfk (LMOSLCC2376_1528).
Step 4: D-Fructose 1,6-bisphosphate <=> D-Glyceraldehyde 3-phosphate. D-Fructose 1,6-bisphosphate <=> Glycerone phosphate + D-Glyceraldehyde 3-phosphate (R01068, EC 4.1.2.13). Catalysed by fructose-bisphosphate aldolase, class II: LMOSLCC2376_2089, LMOSLCC2376_0340, LMOSLCC2376_2088.

Further reactions
D-Ribose 5-phosphate <=> 5-Phospho-alpha-D-ribose 1-diphosphate. ATP + D-Ribose 5-phosphate <=> AMP + 5-Phospho-alpha-D-ribose 1-diphosphate (R01049, EC 2.7.6.1). Catalysed by ribose-phosphate pyrophosphokinase: prs-1 (LMOSLCC2376_0170), prs-2 (LMOSLCC2376_0488).
D-Fructose 1,6-bisphosphate => D-Fructose 6-phosphate. D-Fructose 1,6-bisphosphate + H2O <=> D-Fructose 6-phosphate + Orthophosphate (R00762, EC 3.1.3.11). Catalysed by fructose-1,6-bisphosphatase III: fbp (LMOSLCC2376_0795).
alpha-D-Glucose 6-phosphate <=> beta-D-Fructose 6-phosphate (R02740, EC 5.3.1.9). Catalysed by glucose-6-phosphate isomerase: pgi.
D-Gluconic acid => 6-Phospho-D-gluconate. ATP + D-Gluconic acid <=> ADP + 6-Phospho-D-gluconate (R01737, EC 2.7.1.12). Catalysed by gluconokinase: gntK (LMOSLCC2376_2607).
alpha-D-Ribose 1-phosphate <=> D-Ribose 5-phosphate (R01057, EC 5.4.2.2, 5.4.2.7). Catalysed by phosphoglucomutase: LMOSLCC2376_2368; phosphopentomutase: deoB (LMOSLCC2376_1916).
2-Deoxy-D-ribose 1-phosphate <=> 2-Deoxy-D-ribose 5-phosphate (R02749, EC 5.4.2.7). Catalysed by phosphopentomutase: deoB.
2-Deoxy-D-ribose 5-phosphate <=> D-Glyceraldehyde 3-phosphate. 2-Deoxy-D-ribose 5-phosphate <=> D-Glyceraldehyde 3-phosphate + Acetaldehyde (R01066, EC 4.1.2.4). Catalysed by deoxyribose-phosphate aldolase: deoC (LMOSLCC2376_1950).

Compounds on the reference map, across all species
Pyruvate; D-Glucose; D-Ribose 5-phosphate; D-Glyceraldehyde 3-phosphate; 5-Phospho-alpha-D-ribose 1-diphosphate; D-Ribose; D-Glucono-1,5-lactone; D-Ribulose 5-phosphate; 2-Dehydro-3-deoxy-D-gluconate; beta-D-Glucose; D-Xylulose 5-phosphate; D-Gluconic acid; D-Glycerate; D-Erythrose 4-phosphate; 6-Phospho-D-gluconate; D-Glyceraldehyde; alpha-D-Ribose 1-phosphate; 2-Phospho-D-glycerate; alpha-D-Glucose 6-phosphate; 2-Deoxy-D-ribose 1-phosphate; 2-Deoxy-D-ribose 5-phosphate; D-Ribose 1,5-bisphosphate; beta-D-Glucose 6-phosphate; 6-Phospho-2-dehydro-D-gluconate; D-Glucono-1,5-lactone 6-phosphate; Deoxyribose; 2-Amino-2-deoxy-D-gluconate; 2-Dehydro-3-deoxy-6-phospho-D-gluconate; beta-D-Fructose 6-phosphate; beta-D-Fructose 1,6-bisphosphate; Sedoheptulose 7-phosphate; D-arabino-Hex-3-ulose 6-phosphate; 2-Keto-D-gluconic acid

Modules complete in this genome
Pentose phosphate pathway (Pentose phosphate cycle) (M00004)
PRPP biosynthesis, ribose-5P => PRPP (M00005)
Pentose phosphate pathway, oxidative phase, glucose-6P => ribulose-5P (M00006)
Pentose phosphate pathway, non-oxidative phase, fructose-6P => ribose-5P (M00007)
